AGORA2 Escherichia coli BW2952: Plant polysaccharide degradation
Organism: Escherichia coli BW2952
6 reactions and 5 genes.

- Apigenin 7-O-beta-D-glucoside + UDP-apiose <=> Apigenin 7-O-[beta-D-apiosyl-(1->2)-beta-D-glucoside] + proton + UDP in the cytosol. UDP-apiose:apigenin 7-O-beta-D-glucoside 2-O-beta-D-apiofuranosyltransferase, encoded by BWG_RS01630.
- L-arabinose + ATP <=> ADP + beta-L-Arabinose 1-phosphate in the cytosol. ATP:L-arabinose 1-phosphotransferase, encoded by BWG_RS19745 or WP_000144073.1.
- Water + Melibiose => D-Galactose + D-glucose in the cytosol. a-galactosidase (melibiose) (EC 3.2.1.22), encoded by BWG_RS21225. MetaNetX MNXR93706.
- Water + Stachyose <=> D-Galactose + Raffinose in the cytosol. a-galactosidase (stachyose) (EC 3.2.1.22), encoded by BWG_RS21225. MetaNetX MNXR35877.
- Water + Raffinose => D-Galactose + Sucrose in the cytosol. Raffinose galactohydrolase (EC 3.2.1.22), encoded by BWG_RS21225. MetaNetX MNXR32322.
- Water + Sucrose => D-Fructose + D-glucose in the cytosol. sucrose hydrolyzing enzyme (EC 3.2.1.26), encoded by BWG_RS03320. MetaNetX MNXR93687.

Genes: BWG_RS01630, BWG_RS19745, WP_000144073.1, BWG_RS21225, BWG_RS03320